Organism: Pseudomonas stutzeri DSM 4166
Category: Metabolite Pathway / Metabolic
Propagated by homology from SMP0000853

## Summary
The biosynthesis of glutathione starts with the introduction of L-glutamic acid through either a glutamate:sodium symporter, glutamate / aspartate : H+ symporter GltP or a glutamate / aspartate ABC transporter. Once in the cytoplasm, L-glutamice acid reacts with L-cysteine through an ATP glutamate-cysteine ligase resulting in gamma-glutamylcysteine. This compound reacts which Glycine through an ATP driven glutathione synthetase thus catabolizing Glutathione. This compound is metabolized through a spontaneous reaction with an oxidized glutaredoxin resulting in a reduced glutaredoxin and an oxidized glutathione. This compound is reduced by a NADPH glutathione reductase resulting in a glutathione. Glutathione can then be degraded into various different glutathione containing compounds by reacting with a napthalene or Bromobenzene-2,3-oxide through a glutathione S-transferase.

Pathway: Glutathione Metabolism (SMP0403690)